Phenylalanine Tyrosine Tryptophan Biosynthesis in an organism or community that the file does not name
Subsystem of CLasA4_M15 (cristalzucsd/Liberibacter), a genome-scale metabolic model of an organism or community that the file does not name. It holds 18 reactions and 6 genes.

reaction | equation | compartment | EC | gene rule | PMID
DDPA: 3-deoxy-D-arabino-heptulosonate 7-phosphate synthetase | H2O + D-Erythrose 4-phosphate + Phosphoenolpyruvate => Phosphate + 2-Dehydro-3-deoxy-D-arabino-heptonate 7-phosphate | cytosol | 2.5.1.54 | VBICanLib130745_0575 | -
DHQS: 3-dehydroquinate synthase | 2-Dehydro-3-deoxy-D-arabino-heptonate 7-phosphate => Phosphate + 3-Dehydroquinate | cytosol | 4.2.3.4 | - | -
DHQTi: 3-dehydroquinate dehydratase, irreversible | 3-Dehydroquinate <=> H2O + 3-Dehydroshikimate | cytosol | 4.2.1.10 | - | -
SHK3Dr: Shikimate dehydrogenase | NADPH + H+ + 3-Dehydroshikimate <=> NADP+ + Shikimate | cytosol | 1.1.1.25, 1.1.1.282 | - | -
SHKK: Shikimate kinase | ATP + Shikimate => H+ + ADP + Shikimate 5-phosphate | cytosol | 2.7.1.71 | - | -
PSCVT: 3-phosphoshikimate 1-carboxyvinyltransferase | Phosphoenolpyruvate + Shikimate 5-phosphate <=> Phosphate + 5-O-(1-Carboxyvinyl)-3-phosphoshikimate | cytosol | 2.5.1.19 | VBICanLib130745_0375 | -
CHORS: Chorismate synthase | 5-O-(1-Carboxyvinyl)-3-phosphoshikimate => Phosphate + Chorismate | cytosol | 4.2.3.5 | - | -
ANS: Anthranilate synthase | L-Glutamine + Chorismate => H+ + L-Glutamate + Pyruvate + Anthranilate | cytosol | 4.1.3.27 | VBICanLib130745_0325 | -
ANPRT: Anthranilate phosphoribosyltransferase | 5-Phospho-alpha-D-ribose 1-diphosphate + Anthranilate => Diphosphate + N-(5-Phospho-D-ribosyl)anthranilate | cytosol | 2.4.2.18 | VBICanLib130745_0325 | -
PRAIi: Phosphoribosylanthranilate isomerase (irreversible) | N-(5-Phospho-D-ribosyl)anthranilate <=> 1-(2-Carboxyphenylamino)-1-deoxy-D-ribulose 5-phosphate | cytosol | 5.3.1.24 | VBICanLib130745_0020 | -
IGPS: Indole-3-glycerol-phosphate synthase | H+ + 1-(2-Carboxyphenylamino)-1-deoxy-D-ribulose 5-phosphate => CO2 + H2O + C'-(3-Indolyl)-glycerol 3-phosphate | cytosol | 4.1.1.48 | VBICanLib130745_0020 | -
TRPS3: Tryptophan synthase (indoleglycerol phosphate) | C'-(3-Indolyl)-glycerol 3-phosphate <=> Glyceraldehyde 3-phosphate + Indole | cytosol | 4.1.2.8, 4.2.1.20 | - | -
TRPS2: Tryptophan synthase (indole) | L-Serine + Indole => H2O + L-Tryptophan | cytosol | 4.2.1.122, 4.2.1.20 | - | -
PHETA1: Phenylalanine transaminase | 2-Oxoglutarate + L-Phenylalanine <=> L-Glutamate + Phenylpyruvate | cytosol | 2.6.1.1, 2.6.1.5, 2.6.1.57 | - | -
CHORM: Chorismate mutase | Chorismate => Prephenate | cytosol | 5.4.99.5 | - | -
PPND: Prephenate dehydrogenase | NAD+ + Prephenate => 3-(4-Hydroxyphenyl)pyruvate + CO2 + NADH | cytosol | 1.3.1.12 | VBICanLib130745_0375 | -
PPNDH: Prephenate dehydratase | H+ + Prephenate => CO2 + H2O + Phenylpyruvate | cytosol | 4.2.1.51, 4.2.1.91 | VBICanLib130745_0375 | -
PHETRS: Phenylalanyl-tRNA synthetase | ATP + L-Phenylalanine + TRNA(Phe) => AMP + Diphosphate + L-Phenylalanyl-tRNA(Phe) | cytosol | 6.1.1.20 | (VBICanLib130745_0214) and (VBICanLib130745_0215) | -

Genes: VBICanLib130745_0325, VBICanLib130745_0575, VBICanLib130745_0020, VBICanLib130745_0214, VBICanLib130745_0215, VBICanLib130745_0375